One subsystem of Path2Models BMID000000140304, a genome-scale metabolic model of Granulibacter bethesdensis (strain ATCC BAA-1260 / CGDNIH1): 25 reactions and 51 genes.
The model assigns no subsystems; reactions are grouped by the KEGG pathway of their KEGG reaction, so a group may be only a fragment of its pathway. Arrows are two-way because the pipeline did not curate directions.

1. 10-Formyltetrahydrofolate:L-methionyl-tRNA N-formyltransferase, EC 2.1.2.9
   (6S)-5,6,7,8-tetrahydrofolate + N-formylmethionyl-tRNA(fMet) <=> 10-formyltetrahydrofolate(2-) + Met-tRNA(Met)  (intracellular)
   Genes: GbCGDNIH1_0691
   KEGG R03940

2. L-Methionine:tRNAMet ligase (AMP-forming), EC 6.1.1.10
   H(+) + diphosphate(3-) + AMP + Met-tRNA(Met) <=> ATP + L-methionine zwitterion + tRNA(Met)  (intracellular)
   Genes: GbCGDNIH1_1077 or MetaCyc_GHON_1107_MONOMER
   KEGG R03659

3. L-Cysteine:tRNA(Cys) ligase (AMP-forming), EC 6.1.1.16
   H(+) + ATP + L-cysteine zwitterion + tRNA(Cys) <=> diphosphate(3-) + AMP + L-cysteinyl-tRNA(Cys)  (intracellular)
   Genes: GbCGDNIH1_1136 or MetaCyc_GHON_1168_MONOMER
   KEGG R03650

4. L-glutamate:tRNA(Glu) ligase (AMP-forming), EC 6.1.1.17, 6.1.1.24
   ATP + L-glutamate + tRNA(Glu) <=> diphosphate(3-) + AMP + L-glutamyl-tRNA(Glu)  (intracellular)
   Genes: GbCGDNIH1_0814 or GbCGDNIH1_1416 or MetaCyc_GHON_835_MONOMER or MetaCyc_GHON_1453_MONOMER
   KEGG R05578

5. Glu-tRNA(Gln):L-glutamine amido-ligase(ADP-forming), EC 6.3.5.7
   H2O + ATP + L-glutamine zwitterion + L-glutamyl-tRNA(Glu) <=> 2 H(+) + ADP + L-glutamate + Gln-tRNA(Gln) + phosphate  (intracellular)
   Genes: GbCGDNIH1_0950 or GbCGDNIH1_0952 or GbCGDNIH1_0953 or MetaCyc_GHON_977_MONOMER or MetaCyc_GHON_978_MONOMER or MetaCyc_GHON_979_MONOMER
   KEGG R03905

6. L-Glutamine:tRNA(Gln) ligase (AMP-forming), EC 6.1.1.18
   H(+) + diphosphate(3-) + AMP + Gln-tRNA(Gln) <=> ATP + L-glutamine zwitterion + tRNA(Gln)  (intracellular)
   KEGG R03652

7. Asp-tRNA(Asn):L-glutamine amido-ligase (ADP-forming), EC 6.3.5.6
   H2O + ATP + L-glutamine zwitterion + L-aspartyl-tRNA(Asn) <=> 2 H(+) + ADP + L-glutamate + Asn-tRNA(Asn) + phosphate  (intracellular)
   Genes: GbCGDNIH1_0950 or GbCGDNIH1_0952 or GbCGDNIH1_0953
   KEGG R04212

8. L-Asparagine:tRNA(Asn) ligase (AMP-forming), EC 6.1.1.22
   H(+) + diphosphate(3-) + AMP + Asn-tRNA(Asn) <=> L-asparagine zwitterion + ATP + tRNA(Asn)  (intracellular)
   KEGG R03648

9. L-Glutamate:tRNA(Gln) ligase (AMP-forming), EC 6.1.1.24
   H(+) + ATP + tRNA(Gln) + L-glutamate <=> diphosphate(3-) + AMP + L-glutamyl-tRNA(Glu)  (intracellular)
   Genes: MetaCyc_GHON_835_MONOMER
   KEGG R03651

10. L-Isoleucine:tRNA(Ile) ligase (AMP-forming), EC 6.1.1.5
   H(+) + diphosphate(3-) + AMP + L-isoleucyl-tRNA(Ile) <=> L-isoleucine zwitterion + ATP + tRNA(Ile)  (intracellular)
   Genes: GbCGDNIH1_0466 or MetaCyc_GHON_477_MONOMER
   KEGG R03656

11. L-Histidine:tRNA(His) ligase (AMP-forming), EC 6.1.1.21
   H(+) + diphosphate(3-) + AMP + L-histidyl-tRNA(His) <=> L-histidine zwitterion + ATP + tRNA(His)  (intracellular)
   Genes: GbCGDNIH1_0605 or MetaCyc_GHON_618_MONOMER
   KEGG R03655

12. L-Phenylalanine:tRNA(Ala) ligase (AMP-forming), EC 6.1.1.20
   H(+) + diphosphate(3-) + AMP + L-phenylalanyl-tRNA(Phe) <=> ATP + tRNA(Phe) + L-phenylalanine  (intracellular)
   Genes: GbCGDNIH1_1505 or GbCGDNIH1_1506 or MetaCyc_GHON_1542_MONOMER or MetaCyc_GHON_1543_MONOMER
   KEGG R03660

13. L-Arginine:tRNA(Arg) ligase (AMP-forming), EC 6.1.1.19
   2 H(+) + diphosphate(3-) + AMP + Arg-tRNA(Arg) <=> ATP + L-argininium(1+) + tRNA(Arg)  (intracellular)
   Genes: GbCGDNIH1_1260 or MetaCyc_GHON_1297_MONOMER
   KEGG R03646

14. glycine:tRNA(Gly) ligase (AMP-forming), EC 6.1.1.14
   H(+) + diphosphate(3-) + AMP + glycyl-tRNA(Gly) <=> glycine + ATP + tRNA(Gly)  (intracellular)
   Genes: GbCGDNIH1_2099 or GbCGDNIH1_2102 or MetaCyc_GHON_2149_MONOMER or MetaCyc_GHON_2152_MONOMER
   KEGG R03654

15. L-Aspartate:tRNA(Asp) ligase (AMP-forming), EC 6.1.1.12, 6.1.1.23
   ATP + L-aspartate(1-) + tRNA(Asp) <=> diphosphate(3-) + AMP + L-aspartyl-tRNA(Asn)  (intracellular)
   Genes: GbCGDNIH1_0212 or MetaCyc_GHON_216_MONOMER
   KEGG R05577

16. L-Serine:tRNA(Ser) ligase (AMP-forming), EC 6.1.1.11
   H(+) + diphosphate(3-) + AMP + L-seryl-tRNA(Ser) <=> ATP + L-serine + tRNA(Ser)  (intracellular)
   Genes: GbCGDNIH1_1252 or MetaCyc_GHON_1289_MONOMER
   KEGG R03662

17. L-serine:tRNASec ligase (AMP-forming), EC 6.1.1.11
   H(+) + ATP + L-serine + tRNA(Sec) <=> diphosphate(3-) + AMP + L-seryl-tRNA(Sec)  (intracellular)
   Genes: GbCGDNIH1_1252 or MetaCyc_GHON_1289_MONOMER
   KEGG R08218

18. L-Valine:tRNAVal ligase (AMP-forming), EC 6.1.1.9
   H(+) + diphosphate(3-) + AMP + L-valyl-tRNA(Val) <=> L-valine zwitterion + ATP + tRNA(Val)  (intracellular)
   Genes: GbCGDNIH1_0933 or MetaCyc_GHON_959_MONOMER
   KEGG R03665

19. L-Alanine:tRNA(Ala) ligase (AMP-forming), EC 6.1.1.7
   H(+) + diphosphate(3-) + AMP + Ala-tRNA(Ala) <=> ATP + L-alanine zwitterion + tRNA(Ala)  (intracellular)
   Genes: GbCGDNIH1_1370 or MetaCyc_GHON_1410_MONOMER
   KEGG R03038

20. L-Lysine:tRNALys ligase (AMP-forming), EC 6.1.1.6
   H(+) + ATP + L-lysinium(1+) + MNXM95609 <=> diphosphate(3-) + AMP + L-lysyl-tRNA(Lys)  (intracellular)
   Genes: GbCGDNIH1_1088 or GbCGDNIH1_2174 or MetaCyc_GHON_1118_MONOMER or MetaCyc_GHON_2224_MONOMER
   KEGG R03658

21. L-Leucine:tRNA(Leu) ligase (AMP-forming), EC 6.1.1.4
   H(+) + diphosphate(3-) + AMP + Leu-tRNA(Leu) <=> L-leucine zwitterion + ATP + tRNA(Leu)  (intracellular)
   Genes: GbCGDNIH1_0005 or MetaCyc_GHON_5_MONOMER
   KEGG R03657

22. L-Threonine:tRNA(Thr) ligase (AMP-forming), EC 6.1.1.3
   H(+) + diphosphate(3-) + AMP + L-threonyl-tRNA(Thr) <=> L-threonine zwitterion + ATP + tRNA(Thr)  (intracellular)
   Genes: GbCGDNIH1_1614 or MetaCyc_GHON_1652_MONOMER
   KEGG R03663

23. L-Tryptophan -tRNA(Trp) ligase (AMP-forming), EC 6.1.1.2
   H(+) + diphosphate(3-) + AMP + L-tryptophyl-tRNA(Trp) <=> ATP + tRNA(Trp) + L-tryptophan zwitterion  (intracellular)
   Genes: GbCGDNIH1_2415 or MetaCyc_GHON_2472_MONOMER
   KEGG R03664

24. L-Tyrosine:tRNA(Tyr) ligase (AMP-forming), EC 6.1.1.1
   H(+) + diphosphate(3-) + AMP + L-tyrosyl-tRNA(Tyr) <=> ATP + L-tyrosine zwitterion + tRNA(Tyr)  (intracellular)
   Genes: GbCGDNIH1_1946 or MetaCyc_GHON_1995_MONOMER
   KEGG R02918

25. L-proline:tRNA(Pro) ligase (AMP-forming), EC 6.1.1.15
   H(+) + diphosphate(3-) + AMP + L-prolyl-tRNA(Pro) <=> L-proline + ATP + tRNA(Pro)  (intracellular)
   Genes: GbCGDNIH1_1284 or MetaCyc_GHON_1321_MONOMER
   KEGG R03661

Genes: GbCGDNIH1_0691, GbCGDNIH1_0814, GbCGDNIH1_1416, MetaCyc_GHON_835_MONOMER, MetaCyc_GHON_1453_MONOMER, GbCGDNIH1_0466, MetaCyc_GHON_477_MONOMER, GbCGDNIH1_0605, MetaCyc_GHON_618_MONOMER, GbCGDNIH1_1505, GbCGDNIH1_1506, MetaCyc_GHON_1542_MONOMER, MetaCyc_GHON_1543_MONOMER, GbCGDNIH1_1260, MetaCyc_GHON_1297_MONOMER, GbCGDNIH1_1136, MetaCyc_GHON_1168_MONOMER, GbCGDNIH1_2099, GbCGDNIH1_2102, MetaCyc_GHON_2149_MONOMER, MetaCyc_GHON_2152_MONOMER, GbCGDNIH1_0212, MetaCyc_GHON_216_MONOMER, GbCGDNIH1_1252, MetaCyc_GHON_1289_MONOMER, GbCGDNIH1_1077, MetaCyc_GHON_1107_MONOMER, GbCGDNIH1_0933, MetaCyc_GHON_959_MONOMER, GbCGDNIH1_1370, MetaCyc_GHON_1410_MONOMER, GbCGDNIH1_1088, GbCGDNIH1_2174, MetaCyc_GHON_1118_MONOMER, MetaCyc_GHON_2224_MONOMER, GbCGDNIH1_0005, MetaCyc_GHON_5_MONOMER, GbCGDNIH1_1614, MetaCyc_GHON_1652_MONOMER, GbCGDNIH1_2415, MetaCyc_GHON_2472_MONOMER, GbCGDNIH1_1946, MetaCyc_GHON_1995_MONOMER, GbCGDNIH1_1284, MetaCyc_GHON_1321_MONOMER, GbCGDNIH1_0950, GbCGDNIH1_0952, GbCGDNIH1_0953, MetaCyc_GHON_977_MONOMER, MetaCyc_GHON_978_MONOMER, MetaCyc_GHON_979_MONOMER

Subsystem: Aminoacyl-tRNA biosynthesis